Inorganic Ion Transport and Metabolism in Streptococcus mutans UA159
Subsystem of KBase model GCF_000007465.2, a genome-scale metabolic model of Streptococcus mutans UA159. It holds 7 reactions and 10 genes.
The model file names no subsystems; reactions are grouped by the subsystem or pathway that their identifiers have in BiGG, VMH, KEGG or MetaCyc, so a group may be only a fragment of its pathway.

1. Cadmium-translocating P-type ATPase, EC 3.6.3.3, 3.6.3.46, 3.A.3.-.-
   H2O [cytosol] + ATP [cytosol] + Cd2+ [cytosol] -> ADP [cytosol] + Phosphate [cytosol] + H+ [cytosol] + Cd2+ [extracellular space]
   Genes: SMU_2057c

2. iron (II) transport via ABC system
   H2O [cytosol] + ATP [cytosol] + Fe2+ [extracellular space] -> ADP [cytosol] + Phosphate [cytosol] + H+ [cytosol] + Fe2+ [cytosol]
   Genes: SMU_570

3. phosphate-transporting ATPase, EC 3.6.3.27, 3.A.1.7.-, 7.3.2.1
   H2O [cytosol] + ATP [cytosol] + Phosphate [extracellular space] <-> ADP [cytosol] + 2 Phosphate [cytosol] + H+ [cytosol]
   Genes: SMU_1134c and SMU_1138 and SMU_1135 and SMU_1136 and SMU_1137

4. zinc transport via ABC system, EC 3.A.1.15.-, 7.2.2.s
   H2O [cytosol] + ATP [cytosol] + Zn2+ [extracellular space] -> ADP [cytosol] + Phosphate [cytosol] + Zn2+ [cytosol] + H+ [cytosol]
   Genes: SMU_1994 and SMU_1993 and SMU_431

5. ATP phosphohydrolase (ferric-ion-transporting), EC 3.6.3.30, 7.2.2.e
   H2O [cytosol] + ATP [cytosol] + fe3 [extracellular space] -> ADP [cytosol] + Phosphate [cytosol] + H+ [cytosol] + fe3 [cytosol]

6. Mercury (Hg+2) ABC transporter
   H2O [cytosol] + ATP [cytosol] + Hg2+ [cytosol] -> ADP [cytosol] + Phosphate [cytosol] + H+ [cytosol] + Hg2+ [extracellular space]
   Genes: SMU_2057c

7. Hydrogen sulfide oxidation
   Sulfate + H+ -> 2 O2 + H2S  (cytosol)